seleno-amino acid biosynthesis (plants) in Nostoc punctiforme
Subsystem of Nostoc-punctiforme (paromita98/RECONSTRUCTION-OF-GENOME-SCALE-METABOLIC-MODEL), a genome-scale metabolic model of Nostoc punctiforme. It holds 15 reactions and 8 genes.

1. acetyl-CoA:L-serine O-acetyltransferase (rxn00423_c0), EC 2.3.1.30
   Acetyl-CoA + L-Serine → CoA + O-Acetyl-L-serine  (cytosol)
   Genes: NC_010628_1_528179_528820 or NC_010628_1_6682072_6681425 or NC_010628_1_7110313_7109669

2. O3-acetyl-L-serine:hydrogen-sulfide 2-amino-2-carboxyethyltransferase (rxn00649_c0), EC 2.5.1.47
   O-Acetyl-L-serine + H2S → Acetate + L-Cysteine  (cytosol)
   Genes: NC_010628_1_3477719_3478651 or NC_010628_1_434535_433600 or NC_010628_1_6682783_6683712

3. O3-Acetyl-L-serine acetate-lyase (adding hydrogen sulfide) (rxn02246_c0), EC 2.5.1.47
   O-Acetyl-L-serine + H2S2O3 ⇌ H+ + Acetate + S-sulfocysteine  (cytosol)
   Genes: NC_010628_1_3477719_3478651 or NC_010628_1_434535_433600 or NC_010628_1_6682783_6683712

4. cysteine synthase (Selenide) (rxn09886_c0), EC 2.5.1.47
   O-Acetyl-L-serine + Selenide ⇌ H+ + Acetate + L-Selenocysteine  (cytosol)
   Genes: NC_010628_1_3477719_3478651 or NC_010628_1_434535_433600 or NC_010628_1_6682783_6683712

5. L-Cysteine hydrogen-sulfide-lyase (deaminating; pyruvate-forming) (rxn00566_c0), EC 4.4.1.1, 4.2.1.15
   H2O + L-Cysteine → H+ + Pyruvate + NH3 + H2S  (cytosol)
   Genes: NC_010628_1_7942964_7941672

6. L-Cystine L-Cysteine-lyase (deaminating) (rxn01735_c0), EC 4.4.1.1, 4.2.1.15
   H2O + L-Cystine ⇌ Pyruvate + NH3 + Thiocysteine  (cytosol)
   Genes: NC_010628_1_7942964_7941672

7. O3-Acetyl-L-serine acetate-lyase (adding hydrogen sulfide) (rxn02571_c0), EC 2.5.1.47
   O-Acetyl-L-serine + Selenide → H+ + Acetate + Selenocysteine  (cytosol)
   Genes: NC_010628_1_3477719_3478651 or NC_010628_1_434535_433600 or NC_010628_1_6682783_6683712

8. O3-acetyl-L-serine:thiosulfate 2-amino-2-carboxyethyltransferase (reducing, L-cysteine-forming) (rxn05733_c0), EC 2.5.1.47
   O-Acetyl-L-serine + H2S2O3 + trdrd → H+ + Acetate + Sulfite + L-Cysteine + trdox  (cytosol)
   Genes: NC_010628_1_3477719_3478651 or NC_010628_1_434535_433600 or NC_010628_1_6682783_6683712 or NC_010628_1_7942964_7941672

9. Cystathionine L-homocysteine-lyase (deaminating) (rxn00950_c0), EC 4.4.1.13, 4.4.1.6, 4.4.1.8
   H2O + Cystathionine → Pyruvate + NH3 + Homocysteine  (cytosol)

10. 5-Methyltetrahydropteroyltri-L-glutamate:L-homocysteine S-methyltransferase (rxn03052_c0), EC 2.1.1.14
   Homocysteine + 5-Methyltetrahydropteroyltri-L-glutamate → L-Methionine + Tetrahydropteroyltri-L-glutamate  (cytosol)

11. 5-methyltetrahydropteroyltri-L-glutamate:L-selenohomocysteine Se-methyltransferase (rxn16206_c0), EC 2.1.1.13
   5-Methyltetrahydropteroyltri-L-glutamate + Selenohomocysteine ⇌ Tetrahydropteroyltri-L-glutamate + Selenomethionine  (cytosol)
   Genes: NC_010628_1_99053_102535

12. Selenocystathionine L-homocysteine-lyase (deaminating) (rxn03379_c0), EC 4.4.1.13, 4.4.1.6, 4.4.1.8
   H2O + Selenocystathionine → Pyruvate + NH3 + Selenohomocysteine  (cytosol)

13. S-Alkyl-L-cysteine alkylthiol-lyase (deaminating) (rxn06282_c0), EC 4.4.1.13, 4.4.1.6, 4.4.1.8
   H2O + H+ + S-Alkyl-L-cysteine → Pyruvate + NH3 + Alkyl thiol  (cytosol)

14. RS-CH2-CH(NH3+)COO- thiol-lyase (deaminating) (rxn06404_c0), EC 4.4.1.13, 4.4.1.6, 4.4.1.8
   H2O + H+ + S-Aryl-L-cysteine → Pyruvate + NH3 + RSH  (cytosol)

15. L-cystathionine L-homocysteine-lyase (deaminating; pyruvate-forming) (rxn15166_c0), EC 4.4.1.13, 4.4.1.6, 4.4.1.8
   H2O + (2R)-2-azaniumyl-4-{[(2R)-2-azaniumyl-2-carboxylatoethyl]sulfanyl}butanoate → Pyruvate + NH3 + Homocysteine  (cytosol)

Genes: NC_010628_1_528179_528820, NC_010628_1_6682072_6681425, NC_010628_1_7110313_7109669, NC_010628_1_7942964_7941672, NC_010628_1_3477719_3478651, NC_010628_1_434535_433600, NC_010628_1_6682783_6683712, NC_010628_1_99053_102535